Cardiolipin Biosynthesis CL(20:4(5Z,8Z,11Z,14Z)/18:0/20:3(11Z,14Z,17Z)/22:5(4Z,7Z,10Z,13Z,16Z)) (SMP0238654)

Organism: Homo sapiens
Category: Metabolite Pathway / Metabolic

Reactions among these elements:
1. Dihydroxyacetone phosphate + NADH => Glycerol 3-phosphate + NAD; catalyst: Glycerol-3-phosphate dehydrogenase [NAD(+)], cytoplasmic (GPD1)
2. Arachidonyl-CoA + Glycerol 3-phosphate => Coenzyme A + LysoPA(20:4(5Z,8Z,11Z,14Z)/0:0); catalyst: Glycerol-3-phosphate acyltransferase (GPAM)
3. LysoPA(20:4(5Z,8Z,11Z,14Z)/0:0) + Stearoyl-CoA => PA(20:4(5Z,8Z,11Z,14Z)/18:0) + Coenzyme A; catalyst: 1-Acyl-sn-glycerol-3-phosphate acyltransferase epsilon (AGPAT5)
4. Cytidine triphosphate + PA(20:4(5Z,8Z,11Z,14Z)/18:0) => Pyrophosphate + CDP-DG(20:4(5Z,8Z,11Z,14Z)/18:0); catalyst: Phosphatidate cytidylyltransferase 2 (CDS2)
5. CDP-DG(20:4(5Z,8Z,11Z,14Z)/18:0) + Glycerol 3-phosphate => PGP(20:4(5Z,8Z,11Z,14Z)/18:0) + Cytidine monophosphate; catalyst: CDP-diacylglycerol--glycerol-3-phosphate 3-phosphatidyltransferase, mitochondrial (PGS1)

Proteins:
Glycerol-3-phosphate dehydrogenase [NAD(+)], cytoplasmic (GPD1, P21695); 1-Acyl-sn-glycerol-3-phosphate acyltransferase epsilon (AGPAT5, Q9NUQ2); Phosphatidate cytidylyltransferase 2 (CDS2, O95674); CDP-diacylglycerol--glycerol-3-phosphate 3-phosphatidyltransferase, mitochondrial (PGS1, Q32NB8); Phosphatidylglycerophosphatase and protein-tyrosine phosphatase 1 (PTPMT1, Q8WUK0); Cardiolipin synthase (CRLS1, Q9UJA2); Glycerol-3-phosphate acyltransferase

Genes in the diagram:
GPAM

Metabolites:
Arachidonyl-CoA; CDP-DG(20:4(5Z,8Z,11Z,14Z)/18:0); Coenzyme A; Cytidine monophosphate; Cytidine triphosphate; Dihydroxyacetone phosphate; Glycerol 3-phosphate; Hydrogen Ion; LysoPA(20:4(5Z,8Z,11Z,14Z)/0:0); NAD; NADH; PA(20:4(5Z,8Z,11Z,14Z)/18:0); PG(16:0/16:0); PGP(20:4(5Z,8Z,11Z,14Z)/18:0); Phosphate; Pyrophosphate; Stearoyl-CoA; Water

Description:
Cardiolipin (CL) is an important component of the inner mitochondrial membrane where it constitutes about 20% of the total lipid composition. It is essential for the optimal function of numerous enzymes that are involved in mitochondrial energy metabolism (Wikipedia). Cardiolipin biosynthesis occurs mainly in the mitochondria, but there also exists an alternative synthesis route for CDP-diacylglycerol that takes place in the endoplasmic reticulum. This second route may supplement this pathway. All membrane-localized enzymes are coloured dark green in the image. First, dihydroxyacetone phosphate (or glycerone phosphate) from glycolysis is used by the cytosolic enzyme glycerol-3-phosphate dehydrogenase [NAD(+)] to synthesize sn-glycerol 3-phosphate. Second, the mitochondrial outer membrane enzyme glycerol-3-phosphate acyltransferase esterifies an acyl-group to the sn-1 position of sn-glycerol 3-phosphate to form 1-acyl-sn-glycerol 3-phosphate (lysophosphatidic acid or LPA). Third, the enzyme 1-acyl-sn-glycerol-3-phosphate acyltransferase converts LPA into phosphatidic acid (PA or 1,2-diacyl-sn-glycerol 3-phosphate) by esterifying an acyl-group to the sn-2 position of the glycerol backbone. PA is then transferred to the inner mitochondrial membrane to continue cardiolipin synthesis. Fourth, magnesium-dependent phosphatidate cytidylyltransferase catalyzes the conversion of PA into CDP-diacylglycerol. Fifth, CDP-diacylglycerol--glycerol-3-phosphate 3-phosphatidyltransferase synthesizes phosphatidylglycerophosphate (PGP). Sixth, phosphatidylglycerophosphatase and protein-tyrosine phosphatase dephosphorylates PGP to form phosphatidylglycerol (PG). Last, cardiolipin synthase catalyzes the synthesis of cardiolipin by transferring a phosphatidyl group from a second CDP-diacylglycerol to PG. It requires a divalent metal cation cofactor.

References:
PMID 16678169, PMID 21173190, PMID 22409430, PMID 18238778, PMID 24549054, PMID 7772607, PMID 14702039, PMID 17974005